A KEGG organism pathway
Organism: Nesoenas mayeri (pink pigeon)
Derived from the reference map by orthology, which does not show that the pathway is active here.
Only part of this genome's gene assignments is listed here.

## Reaction sequence 1 (genes listed for only part of it)
1) Glycerone phosphate <=> D-Glyceraldehyde 3-phosphate. D-Glyceraldehyde 3-phosphate <=> Glycerone phosphate (R01015, EC 5.3.1.1). Catalysed by triosephosphate isomerase (TIM): TPI1 (308045973).
2) D-Glyceraldehyde 3-phosphate <=> 3-Phospho-D-glyceroyl phosphate. Reaction R01061 or R01063.
3) 3-Phospho-D-glyceroyl phosphate <=> 3-Phospho-D-glycerate. Reaction R01512.
4) 3-Phospho-D-glycerate <=> 2-Phospho-D-glycerate. 2-Phospho-D-glycerate <=> 3-Phospho-D-glycerate (R01518, EC 5.4.2.11). Catalysed by 2,3-bisphosphoglycerate-dependent phosphoglycerate mutase: PGAM1 (308042342).
5) 2-Phospho-D-glycerate <=> Phosphoenolpyruvate. 2-Phospho-D-glycerate <=> Phosphoenolpyruvate + H2O (R00658, EC 4.2.1.11). Catalysed by enolase 4: ENO4 (308042441).
6) Phosphoenolpyruvate => Pyruvate. ATP + Pyruvate <=> ADP + Phosphoenolpyruvate (R00200, EC 2.7.1.40). Catalysed by pyruvate kinase: PKM (308044629).

## Reaction sequence 2 (genes listed for only part of it)
1) 3-Phospho-D-glycerate <=> 3-Phosphonooxypyruvate. 3-Phospho-D-glycerate + NAD+ <=> 3-Phosphonooxypyruvate + NADH + H+ (R01513, EC 1.1.1.95). Catalysed by D-3-phosphoglycerate dehydrogenase / 2-oxoglutarate reductase: PHGDH (308042933).
2) 3-Phosphonooxypyruvate <=> O-Phospho-L-serine. Reaction R04173.
3) O-Phospho-L-serine => L-Serine. O-Phospho-L-serine + H2O <=> L-Serine + Orthophosphate (R00582, EC 3.1.3.3). Catalysed by phosphoserine phosphatase: PSPH (308048253).

## Reaction sequence 3 (genes listed for only part of it)
1) Oxaloacetate + Acetyl-CoA => Citrate. Reaction R00351.
2) Citrate => Isocitrate. Citrate <=> cis-Aconitate + H2O (R01325, EC 4.2.1.3). Catalysed by aconitate hydratase: ACO2 (308042884), ACO1 (308052177). Then: Isocitrate <=> cis-Aconitate + H2O (R01900, EC 4.2.1.3). Catalysed by aconitate hydratase: ACO2, ACO1. Alternatively: Citrate <=> Isocitrate (R01324, EC 4.2.1.3). Catalysed by aconitate hydratase: ACO2, ACO1.
3) Isocitrate => 2-Oxoglutarate. Isocitrate + NAD+ <=> 2-Oxoglutarate + CO2 + NADH + H+ (R00709, EC 1.1.1.41). Catalysed by isocitrate dehydrogenase (NAD+): IDH3A (308044613).

## Reaction sequence 4 (genes listed for only part of it)
1) L-Glutamate => L-Glutamyl 5-phosphate. ATP + L-Glutamate <=> ADP + L-Glutamyl 5-phosphate (R00239, EC 2.7.2.11). Catalysed by delta-1-pyrroline-5-carboxylate synthetase: ALDH18A1 (308042331).
2) L-Glutamyl 5-phosphate => L-Glutamate 5-semialdehyde. L-Glutamate 5-semialdehyde + Orthophosphate + NADP+ <=> L-Glutamyl 5-phosphate + NADPH + H+ (R03313, EC 1.2.1.41). Catalysed by delta-1-pyrroline-5-carboxylate synthetase: ALDH18A1.
3) L-Glutamate 5-semialdehyde => (S)-1-Pyrroline-5-carboxylate. L-Glutamate 5-semialdehyde <=> (S)-1-Pyrroline-5-carboxylate + H2O (R03314). Non-enzymatic.
4) (S)-1-Pyrroline-5-carboxylate => L-Proline. Reaction R01251.

## Further reactions
* L-Citrulline + L-Aspartate => N-(L-Arginino)succinate. ATP + L-Citrulline + L-Aspartate <=> AMP + Diphosphate + N-(L-Arginino)succinate (R01954, EC 6.3.4.5). Catalysed by argininosuccinate synthase: ASS1 (308047521).
* L-Threonine => 2-Oxobutanoate. L-Threonine <=> 2-Oxobutanoate + Ammonia (R00996, EC 4.3.1.19). Catalysed by threonine dehydratase: LOC308042619 (308042619).
* L-Methionine => S-Adenosyl-L-methionine. Orthophosphate + Diphosphate + S-Adenosyl-L-methionine <=> ATP + L-Methionine + H2O (R00177, EC 2.5.1.6). Catalysed by S-adenosylmethionine synthetase: MAT1A (308042383), MAT2B (308045974), MAT2A (308050307).
* N-Acetylornithine => L-Ornithine. N-Acetylornithine + H2O <=> Acetate + L-Ornithine (R00669, EC 3.5.1.14). Catalysed by aminoacylase: LOC308043977 (308043977).
* D-Fructose 6-phosphate <=> D-Fructose 1,6-bisphosphate. ATP + D-Fructose 6-phosphate <=> ADP + D-Fructose 1,6-bisphosphate (R00756, EC 2.7.1.11). Catalysed by 6-phosphofructokinase 1: PFKP (308037803), PFKL (308043744), PFKM (308050392).
* D-Fructose 1,6-bisphosphate <=> D-Glyceraldehyde 3-phosphate. D-Fructose 1,6-bisphosphate <=> Glycerone phosphate + D-Glyceraldehyde 3-phosphate (R01068, EC 4.1.2.13). Catalysed by fructose-bisphosphate aldolase, class I: ALDOC (308048124), ALDOA (308051141), ALDOB (308051772).
* Phenylpyruvate => L-Phenylalanine. L-Phenylalanine + 2-Oxoglutarate <=> Phenylpyruvate + L-Glutamate (R00694, EC 2.6.1.1). Catalysed by aspartate aminotransferase, mitochondrial: GOT2 (308045176).
* 3-(4-Hydroxyphenyl)pyruvate => L-Tyrosine. L-Tyrosine + 2-Oxoglutarate <=> 3-(4-Hydroxyphenyl)pyruvate + L-Glutamate (R00734, EC 2.6.1.1). Catalysed by aspartate aminotransferase, mitochondrial: GOT2.
* L-Serine + L-Homocysteine => L-Cystathionine. L-Serine + L-Homocysteine <=> L-Cystathionine + H2O (R01290, EC 4.2.1.22). Catalysed by cystathionine beta-synthase: LOC308045953 (308045953), LOC308047190 (308047190).
* L-Aspartate <=> Oxaloacetate. L-Aspartate + 2-Oxoglutarate <=> Oxaloacetate + L-Glutamate (R00355, EC 2.6.1.1). Catalysed by aspartate aminotransferase, mitochondrial: GOT2.
* L-Serine => Pyruvate. L-Serine <=> Pyruvate + Ammonia (R00220, EC 4.3.1.19). Catalysed by threonine dehydratase: LOC308042619.

The pathway described above: Biosynthesis of amino acids - Nesoenas mayeri (pink pigeon)
KEGG pathway nmay01230
Class: Pathway map
